One subsystem of Path2Models BMID000000141253, a genome-scale metabolic model of Sodalis glossinidius (strain morsitans): 1 reaction and 4 genes.
The model assigns no subsystems; reactions are grouped by the KEGG pathway of their KEGG reaction, so a group may be only a fragment of its pathway. Arrows are two-way because the pipeline did not curate directions.

1. Acetyl-CoA:carbon-dioxide ligase (ADP-forming), EC 6.4.1.2
   H(+) + malonyl-CoA(5-) + ADP + phosphate <=> acetyl-CoA(4-) + ATP + bicarbonate  (intracellular)
   Genes: SG0152 or SG0153 or SG1617 or SG1927

Subsystem: Aflatoxin biosynthesis